1946016.0 (lanl/friendlyNets): Streptomycin biosynthesis
Organism: Alistipes sp. UBA936
4 reactions and 4 genes.
The model file names no subsystems; reactions are grouped by the subsystem or pathway that their identifiers have in BiGG, VMH, KEGG or MetaCyc, so a group may be only a fragment of its pathway.

reaction | equation | compartment | EC | gene rule | PMID
rxn01675_c0: dTTP:alpha-D-glucose-1-phosphate thymidylyltransferase | Glucose-1-phosphate + TTP -> PPi + dTDPglucose | cytosol | 2.7.7.24 | MCX4300864.1 | -
rxn01997_c0: dTDPglucose 4,6-hydro-lyase | dTDPglucose -> H2O + dTDP-4-oxo-6-deoxy-D-glucose | cytosol | 4.2.1.46 | MCX4300867.1 | -
rxn02000_c0: dTDP-4-dehydro-6-deoxy-D-glucose 3,5-epimerase | dTDP-4-oxo-6-deoxy-D-glucose <-> dTDP-4-oxo-L-rhamnose | cytosol | 5.1.3.13 | MCX4300865.1 | -
rxn02003_c0: dTDP-6-deoxy-L-mannose:NADP+ 4-oxidoreductase | dTDP-rhamnose + NADP <-> NADPH + H+ + dTDP-4-oxo-L-rhamnose | cytosol | 1.1.1.133 | MCX4300866.1 | -

Genes: MCX4300865.1, MCX4300867.1, MCX4300864.1, MCX4300866.1